One subsystem of bin25.fa_assembly.RAST.mdl (vicru93/Community-scale-metabolic-modelling-in-AD), a genome-scale metabolic model of an organism or community that the file does not name: 10 reactions and 9 genes.
The model file names no subsystems; reactions are grouped by the subsystem or pathway that their identifiers have in BiGG, VMH, KEGG or MetaCyc, so a group may be only a fragment of its pathway.

1. ATP:dephospho-CoA 3'-phosphotransferase, EC 2.7.1.24
   ATP + Dephospho-CoA → ADP + CoA + H+  (cytosol)
   Genes: bin25.fa_assembly.RAST.CDS.2148 and bin25.fa_assembly.RAST.CDS.2148_mRNA

2. ATP:pantothenate 4'-phosphotransferase, EC 2.7.1.33
   ATP + PAN → ADP + H+ + 4-phosphopantothenate  (cytosol)
   Genes: bin25.fa_assembly.RAST.CDS.21_mRNA and bin25.fa_assembly.RAST.CDS.21

3. (R)-4'-Phosphopantothenate:L-cysteine ligase, EC 6.3.2.5
   CTP + L-Cysteine + 4-phosphopantothenate → PPi + CMP + 2 H+ + (R)-4'-Phosphopantothenoyl-L-cysteine  (cytosol)
   Genes: bin25.fa_assembly.RAST.CDS.1324

4. N-[(R)-4'-Phosphopantothenoyl]-L-cysteine carboxy-lyase, EC 4.1.1.36
   H+ + (R)-4'-Phosphopantothenoyl-L-cysteine → CO2 + Phosphopantetheine  (cytosol)
   Genes: bin25.fa_assembly.RAST.CDS.1324

5. (R)-4'-Phosphopantothenate:L-cysteine ligase, EC 6.3.2.51, 6.3.2.5
   ATP + L-Cysteine + 4-phosphopantothenate → PPi + AMP + 2 H+ + (R)-4'-Phosphopantothenoyl-L-cysteine  (cytosol)
   Genes: bin25.fa_assembly.RAST.CDS.1324

6. ATP:pantothenate 4'-phosphotransferase, EC 2.7.1.33, 2.7.1.34
   ATP + Pantetheine → ADP + H+ + Phosphopantetheine  (cytosol)
   Genes: bin25.fa_assembly.RAST.CDS.21_mRNA and bin25.fa_assembly.RAST.CDS.21

7. CoA:apo-[acyl-carrier-protein] pantetheinephosphotransferase, EC 2.7.8.-, 2.7.8.7
   CoA + apo-ACP → Adenosine 3-5-bisphosphate + ACP  (cytosol)

8. 2,3-Dihydroxy-3-methylbutanoate:NADP+ oxidoreductase (isomerizing), EC 1.1.1.86
   NADPH + H+ + ALCTT → NADP + 2,3-Dihydroxy-isovalerate  (cytosol)

9. 2,3-Dihydroxy-3-methylbutanoate hydro-lyase, EC 4.2.1.9
   2,3-Dihydroxy-isovalerate → H2O + 3-Methyl-2-oxobutanoate  (cytosol)
   Genes: bin25.fa_assembly.RAST.CDS.1076 and bin25.fa_assembly.RAST.CDS.1076_mRNA

10. 5,10-Methylenetetrahydrofolate:3-methyl-2-oxobutanoate hydroxymethyltransferase, EC 2.1.2.11
   H2O + 3-Methyl-2-oxobutanoate + 5-10-Methylenetetrahydrofolate ⇌ Tetrahydrofolate + 2-Dehydropantoate  (cytosol)
   Genes: bin25.fa_assembly.RAST.CDS.560_mRNA and bin25.fa_assembly.RAST.CDS.560

Genes: bin25.fa_assembly.RAST.CDS.1324, bin25.fa_assembly.RAST.CDS.1076, bin25.fa_assembly.RAST.CDS.1076_mRNA, bin25.fa_assembly.RAST.CDS.2148, bin25.fa_assembly.RAST.CDS.2148_mRNA, bin25.fa_assembly.RAST.CDS.21_mRNA, bin25.fa_assembly.RAST.CDS.21, bin25.fa_assembly.RAST.CDS.560_mRNA, bin25.fa_assembly.RAST.CDS.560

Subsystem: Pantothenate and CoA biosynthesis